One subsystem of KBase model GCF_001484065.1, a genome-scale metabolic model of Pannonibacter phragmitetus: 12 reactions and 26 genes.
The model file names no subsystems; reactions are grouped by the subsystem or pathway that their identifiers have in BiGG, VMH, KEGG or MetaCyc, so a group may be only a fragment of its pathway.

reaction | equation | compartment | EC | gene rule | PMID
Cadmium-translocating P-type ATPase | H2O [cytosol] + ATP [cytosol] + Cd2+ [cytosol] → ADP [cytosol] + Phosphate [cytosol] + H+ [cytosol] + Cd2+ [extracellular space] | several | 3.6.3.3, 3.6.3.46, 3.A.3.-.- | APZ00_RS02810 and APZ00_RS10795 and APZ00_RS10915 and APZ00_RS10955 and APZ00_RS12570 and APZ00_RS08890 | -
FMNH2-dependent monooxygenase (sulfoacetate) | O2 + FMNH2 + Sulfoacetate → H2O + Glyoxalate + FMN + H+ + Sulfite | cytosol | - | APZ00_RS16150 | -
phosphate-transporting ATPase | H2O [cytosol] + ATP [cytosol] + Phosphate [extracellular space] ⇌ ADP [cytosol] + 2 Phosphate [cytosol] + H+ [cytosol] | several | 3.6.3.27, 3.A.1.7.-, 7.3.2.1 | APZ00_RS00520 and APZ00_RS00525 and APZ00_RS00515 and APZ00_RS00535 and APZ00_RS00530 | -
zinc transport via ABC system | H2O [cytosol] + ATP [cytosol] + Zn2+ [extracellular space] → ADP [cytosol] + Phosphate [cytosol] + Zn2+ [cytosol] + H+ [cytosol] | several | 3.A.1.15.-, 7.2.2.s | APZ00_RS22445 and APZ00_RS22455 and APZ00_RS22450 | -
K(+)-importing ATPase | H2O [cytosol] + ATP [cytosol] + K+ [extracellular space] → ADP [cytosol] + Phosphate [cytosol] + H+ [cytosol] + K+ [cytosol] | several | 3.6.3.10, 3.6.3.12, 7.2.2.d | APZ00_RS22570 or APZ00_RS22565 or APZ00_RS22575 | -
FMN-dependent monooxygenase (taurine) | O2 + Taurine + FMNH2 → H2O + FMN + H+ + Sulfite + Aminoacetaldehyde | cytosol | 1.14.14.5 | APZ00_RS16150 | -
sulfate-transporting ATPase | H2O [cytosol] + ATP [cytosol] + Sulfate [extracellular space] → ADP [cytosol] + Phosphate [cytosol] + Sulfate [cytosol] + H+ [cytosol] | several | 3.6.3.25 | APZ00_RS16195 and APZ00_RS16205 and APZ00_RS16210 and APZ00_RS04470 and APZ00_RS04475 and APZ00_RS04485 and APZ00_RS04480 and APZ00_RS16200 | -
ATP phosphohydrolase (ferric-ion-transporting) | H2O [cytosol] + ATP [cytosol] + fe3 [extracellular space] → ADP [cytosol] + Phosphate [cytosol] + H+ [cytosol] + fe3 [cytosol] | several | 3.6.3.30, 7.2.2.e | - | -
Mercury (Hg+2) ABC transporter | H2O [cytosol] + ATP [cytosol] + Hg2+ [cytosol] → ADP [cytosol] + Phosphate [cytosol] + H+ [cytosol] + Hg2+ [extracellular space] | several | - | APZ00_RS02810 and APZ00_RS10795 and APZ00_RS10915 and APZ00_RS10955 and APZ00_RS12570 and APZ00_RS08890 | -
FMNH2-dependent monooxygenase (ethanesulfonate) | O2 + FMNH2 + ethanesulfonate → H2O + FMN + H+ + Acetaldehyde + Sulfite | cytosol | - | APZ00_RS16150 | -
thiosulfate transport via ABC system | H2O [cytosol] + ATP [cytosol] + H2S2O3 [extracellular space] → ADP [cytosol] + Phosphate [cytosol] + H+ [cytosol] + H2S2O3 [cytosol] | several | 3.6.3.25, 7.3.2.d | (APZ00_RS16195 and APZ00_RS04485) or (APZ00_RS16210 and APZ00_RS04470) | -
FMNH2-dependent monooxygenase | O2 + FMNH2 + Isethionate → H2O + FMN + H+ + Sulfite + Glycolaldehyde | cytosol | 1.14.14.5 | APZ00_RS16150 | -

Genes: APZ00_RS02810, APZ00_RS10795, APZ00_RS10915, APZ00_RS10955, APZ00_RS12570, APZ00_RS08890, APZ00_RS16150, APZ00_RS00520, APZ00_RS00525, APZ00_RS00515, APZ00_RS00535, APZ00_RS00530, APZ00_RS22445, APZ00_RS22455, APZ00_RS22450, APZ00_RS22570, APZ00_RS22565, APZ00_RS22575, APZ00_RS16195, APZ00_RS16205, APZ00_RS16210, APZ00_RS04470, APZ00_RS04475, APZ00_RS04485, APZ00_RS04480, APZ00_RS16200

Subsystem: Inorganic Ion Transport and Metabolism